A KEGG organism pathway
Organism: Mycobacterium tuberculosis UT205 (Prokaryotes > Bacteria > Actinomycetota > Mycobacterium)
Projected from a reference pathway through KEGG orthologs, so not all of it need apply to this organism.

[Genes]
secY (UDA_0732): secY [K03076]
secE1 (UDA_0638): secE1 [K03073]
secG (UDA_1440): secG [K03075]
secD (UDA_2587c): secD [K03072]
secF (UDA_2586c): secF [K03074]
yajC (UDA_2588c): yajC [K03210]
UDA_3921c: unnamed protein product [K03217]
secA2 (UDA_1821): secA2 [K03070; EC 7.4.2.8]
secA1 (UDA_3240c): secA1 [K03070; EC 7.4.2.8]
ffh (UDA_2916c): ffh [K03106; EC 3.6.5.4]
ftsY (UDA_2921c): ftsY [K03110]
UDA_2184c: unnamed protein product [K01551; EC 7.3.2.7, 7.3.-.-]
tatA (UDA_2094c): tatA [K03116]
tatB (UDA_1224): tatB [K03117]
tatC (UDA_2093c): tatC [K03118]
lepB (UDA_2903c): lepB [K03100; EC 3.4.21.89]
lspA (UDA_1539): lspA [K03101; EC 3.4.23.36]

Name of this pathway: Protein export - Mycobacterium tuberculosis UT205
KEGG pathway mtd03060
Class: Genetic Information Processing > Folding, sorting and degradation
